BIGb0393 (Mvgnu/glyclact): Other Amino Acid Metabolism
Organism: an organism or community that the file does not name
3 reactions and 6 genes.
The model file names no subsystems; reactions are grouped by the subsystem or pathway that their identifiers have in BiGG, VMH, KEGG or MetaCyc, so a group may be only a fragment of its pathway.

reaction | equation | compartment | EC | gene rule | PMID
AMID4: Amidase | Acetamide + H2O => Acetate + Ammonium | cytosol | 3.5.1.4 | MLEJPJDI_02859 or MLEJPJDI_04818 or MLEJPJDI_04839 | -
CHOLD: Choline dehydrogenase | Choline + NAD+ => Betaine aldehyde + H+ + NADH | cytosol | 1.1.1.1 | MLEJPJDI_00065 or MLEJPJDI_04124 | -
GTMLT: G glutamyltransferase | L-Alanine + Reduced glutathione => Cys Gly + 5 L Glutamyl L alanine | cytosol | 2.3.2.2 | MLEJPJDI_02090 | -

Genes: MLEJPJDI_02859, MLEJPJDI_04818, MLEJPJDI_04839, MLEJPJDI_00065, MLEJPJDI_04124, MLEJPJDI_02090